Tryptophan metabolism in Ferrimonas balearica (strain DSM 9799 / CCM 4581 / PAT)
Subsystem of Path2Models BMID000000140271, a genome-scale metabolic model of Ferrimonas balearica (strain DSM 9799 / CCM 4581 / PAT). It holds 11 reactions and 13 genes.
The model assigns no subsystems; reactions are grouped by the KEGG pathway of their KEGG reaction, so a group may be only a fragment of its pathway. Arrows are two-way because the pipeline did not curate directions.

1. (S)-3-Hydroxybutanoyl-CoA hydro-lyase, EC 4.2.1.-, 4.2.1.116, 4.2.1.17, 4.2.1.55
   H2O + crotonoyl-CoA(4-) <-> (S)-3-hydroxybutanoyl-CoA(4-)  (intracellular)
   Genes: fadB [Fbal_0012] or fadJ [Fbal_2630] or MetaCyc_GHY2_1067_MONOMER or MetaCyc_GHY2_3407_MONOMER
   KEGG R03026

2. (S)-3-Hydroxybutanoyl-CoA:NAD+ oxidoreductase, EC 1.1.1.157, 1.1.1.211, 1.1.1.35
   H(+) + NADH(2-) + acetoacetyl-CoA(4-) <-> (S)-3-hydroxybutanoyl-CoA(4-) + NAD(+)  (intracellular)
   Genes: fadB [Fbal_0012] or fadJ [Fbal_2630]
   KEGG R01975

3. 2-oxoadipate dehydrogenase complex, EC 1.2.1.52, 1.2.4.2, 1.8.1.4, 2.3.1.61
   CoA + 2-oxoadipate(2-) + NAD(+) <-> NADH(2-) + CO(2) + glutaryl-CoA(5-)  (intracellular)
   Genes: sucA [Fbal_2487]
   KEGG R01933

4. Glutaryl-CoA:(acceptor) 2,3-oxidoreductase (decarboxylating), EC 1.3.8.6, 1.3.99.7
   CO(2) + crotonoyl-CoA(4-) + a reduced electron-transfer flavoprotein <-> Electron-transferring flavoprotein + glutaryl-CoA(5-)  (intracellular)
   Genes: FBAL_RS05880 [Fbal_1144]
   KEGG R02488

5. Indole-3-acetaldehyde:NAD+ oxidoreductase, EC 1.2.1.3
   H2O + indole-3-acetaldehyde + NAD(+) <-> 2 H(+) + NADH(2-) + indole-3-acetate  (intracellular)
   Genes: exaC [Fbal_0934] or MetaCyc_GHY2_979_MONOMER or MetaCyc_GHY2_1191_MONOMER
   KEGG R02678

6. 3-Indoleacetonitrile aminohydrolase, EC 3.5.5.1
   H(+) + indole-3-acetonitrile + 2 H2O <-> H(+) + NH4(+) + indole-3-acetate  (intracellular)
   Genes: MetaCyc_GHY2_3596_MONOMER
   KEGG R03093

7. 5-Hydroxyindoleacetaldehyde:NAD+ oxidoreductase, EC 1.2.1.3
   2 H(+) + NADH(2-) + (5-hydroxyindol-3-yl)acetate <-> (5-hydroxyindol-3-yl)acetaldehyde + H2O + NAD(+)  (intracellular)
   Genes: exaC [Fbal_0934] or MetaCyc_GHY2_979_MONOMER or MetaCyc_GHY2_1191_MONOMER
   KEGG R04903

8. 5-hydroxyindoleacetaldehyde:oxygen oxidoreductase, EC 1.2.3.1
   H(+) + (5-hydroxyindol-3-yl)acetate + hydrogen peroxide <-> (5-hydroxyindol-3-yl)acetaldehyde + H2O + dioxygen  (intracellular)
   Genes: exaC [Fbal_0934]
   KEGG R04904

9. R02670, EC 1.11.1.21, 1.11.1.6
   2 H(+) + 2 hydrogen peroxide + 2 superoxide + Cinnavalininate <-> 2 3-hydroxyanthranilate + 4 dioxygen  (intracellular)
   Genes: FBAL_RS03330 [Fbal_0644] or katG [Fbal_1463] or katG [Fbal_1689]
   KEGG R02670

10. Acetyl-CoA:acetyl-CoA C-acetyltransferase, EC 2.3.1.16, 2.3.1.9
   CoA + acetoacetyl-CoA(4-) <-> 2 acetyl-CoA(4-)  (intracellular)
   Genes: FBAL_RS05260 [Fbal_1018]
   KEGG R00238

11. R04293
   H2O + quinolinate(2-) <-> cis,cis-2-amino-3-(3-oxoprop-1-enyl)but-2-enedioate  (intracellular)
   KEGG R04293